Propanoate metabolism in Acidothermus cellulolyticus 11B
Subsystem of KBase model GCF_000015025.1, a genome-scale metabolic model of Acidothermus cellulolyticus 11B. It holds 10 reactions and 8 genes.
The model file names no subsystems; reactions are grouped by the subsystem or pathway that their identifiers have in BiGG, VMH, KEGG or MetaCyc, so a group may be only a fragment of its pathway.

1. 2-Methyl-3-oxopropanoate:NAD+ oxidoreductase (CoA-propanoylating), EC 1.2.1.27
   NAD + CoA + 3-Oxo-2-methylpropanoate ⇌ NADH + CO2 + Propionyl-CoA  (cytosol)
   Genes: ACEL_RS09300

2. propanoyl-CoA:oxaloacetate C-propanoyltransferase (thioester-hydrolysing, 1-carboxyethyl-forming), EC 2.3.3.5, 4.1.3.31
   H2O + Oxaloacetate + Propionyl-CoA → CoA + H+ + 2-Methylcitrate  (cytosol)
   Genes: ACEL_RS08555

3. 2-Hydroxybutane-1,2,3-tricarboxylate hydro-lyase, EC 4.2.1.79
   2-Methylcitrate ⇌ H2O + cis-2-Methylaconitate  (cytosol)
   Genes: ACEL_RS08545

4. (2S,3R)-3-Hydroxybutane-1,2,3-tricarboxylate hydro-lyase, EC 4.2.1.99
   Methylisocitrate ⇌ H2O + cis-2-Methylaconitate  (cytosol)
   Genes: ACEL_RS07185

5. Propanoate:CoA ligase (ADP-forming), EC 6.2.1.13
   ATP + CoA + Propionate ⇌ ADP + Phosphate + Propionyl-CoA  (cytosol)
   Genes: ACEL_RS10245

6. (2S,3R)-3-hydroxybutane-1,2,3-tricarboxylate pyruvate-lyase (succinate-forming), EC 4.1.3.30
   Methylisocitrate ⇌ Pyruvate + Succinate  (cytosol)
   Genes: ACEL_RS08550

7. glycerone-phosphate phosphate-lyase (methylglyoxal-forming), EC 4.2.3.3
   Glycerone-phosphate → Phosphate + 2-Oxopropanal  (cytosol)
   Genes: ACEL_RS08390

8. ATP:propanoate adenylyltransferase, EC 6.2.1.1, 6.2.1.17
   PPi + Propionyladenylate → ATP + Propionate  (cytosol)
   Genes: ACEL_RS10245

9. ATP:propanoate phosphotransferase, EC 2.7.2.1, 2.7.2.15
   ATP + Propionate ⇌ ADP + Propionyl phosphate  (cytosol)
   Genes: ACEL_RS02690

10. Propionyladenylate:CoA propionyltransferase, EC 6.2.1.1, 6.2.1.17
   CoA + Propionyladenylate → AMP + H+ + Propionyl-CoA  (cytosol)
   Genes: ACEL_RS10245